# Cardiolipin Biosynthesis CL(a-13:0/i-13:0/a-13:0/i-13:0)[rac] (SMP0379351, PW386572)

Organism: Homo sapiens
Category: Metabolite Pathway / Metabolic

## Reactions among these elements
1. Dihydroxyacetone phosphate + NADH => Glycerol 3-phosphate + NAD; catalyst: Glycerol-3-phosphate dehydrogenase [NAD(+)], cytoplasmic (GPD1)
2. Anteisotridecanoyl-CoA + Glycerol 3-phosphate => Coenzyme A + LysoPA(a-13:0/0:0); catalyst: Glycerol-3-phosphate acyltransferase (GPAM)
3. LysoPA(a-13:0/0:0) + Isotridecanoyl-CoA => PA(a-13:0/i-13:0) + Coenzyme A; catalyst: 1-Acyl-sn-glycerol-3-phosphate acyltransferase epsilon (AGPAT5)
4. Cytidine triphosphate + PA(a-13:0/i-13:0) => Pyrophosphate + CDP-DG(a-13:0/i-13:0); catalyst: Phosphatidate cytidylyltransferase 2 (CDS2)
5. CDP-DG(a-13:0/i-13:0) + Glycerol 3-phosphate => PGP(a-13:0/i-13:0) + Cytidine monophosphate; catalyst: CDP-diacylglycerol--glycerol-3-phosphate 3-phosphatidyltransferase, mitochondrial (PGS1)

## Proteins
Glycerol-3-phosphate dehydrogenase [NAD(+)], cytoplasmic (GPD1, P21695); 1-Acyl-sn-glycerol-3-phosphate acyltransferase epsilon (AGPAT5, Q9NUQ2); Phosphatidate cytidylyltransferase 2 (CDS2, O95674); CDP-diacylglycerol--glycerol-3-phosphate 3-phosphatidyltransferase, mitochondrial (PGS1, Q32NB8); Phosphatidylglycerophosphatase and protein-tyrosine phosphatase 1 (PTPMT1, Q8WUK0); Cardiolipin synthase (CRLS1, Q9UJA2); Glycerol-3-phosphate acyltransferase

## Genes in the diagram
GPAM

## Metabolites
Anteisotridecanoyl-CoA; CDP-DG(a-13:0/i-13:0); Coenzyme A; Cytidine monophosphate; Cytidine triphosphate; Dihydroxyacetone phosphate; Glycerol 3-phosphate; Hydrogen Ion; Isotridecanoyl-CoA; LysoPA(a-13:0/0:0); NAD; NADH; PA(a-13:0/i-13:0); PG(16:0/16:0); PGP(a-13:0/i-13:0); Phosphate; Pyrophosphate; Water

## Description
Cardiolipin (CL) is an important component of the inner mitochondrial membrane where it constitutes about 20% of the total lipid composition. It is essential for the optimal function of numerous enzymes that are involved in mitochondrial energy metabolism (Wikipedia). Cardiolipin biosynthesis occurs mainly in the mitochondria, but there also exists an alternative synthesis route for CDP-diacylglycerol that takes place in the endoplasmic reticulum. This second route may supplement this pathway. All membrane-localized enzymes are coloured dark green in the image. First, dihydroxyacetone phosphate (or glycerone phosphate) from glycolysis is used by the cytosolic enzyme glycerol-3-phosphate dehydrogenase [NAD(+)] to synthesize sn-glycerol 3-phosphate. Second, the mitochondrial outer membrane enzyme glycerol-3-phosphate acyltransferase esterifies an acyl-group to the sn-1 position of sn-glycerol 3-phosphate to form 1-acyl-sn-glycerol 3-phosphate (lysophosphatidic acid or LPA). Third, the enzyme 1-acyl-sn-glycerol-3-phosphate acyltransferase converts LPA into phosphatidic acid (PA or 1,2-diacyl-sn-glycerol 3-phosphate) by esterifying an acyl-group to the sn-2 position of the glycerol backbone. PA is then transferred to the inner mitochondrial membrane to continue cardiolipin synthesis. Fourth, magnesium-dependent phosphatidate cytidylyltransferase catalyzes the conversion of PA into CDP-diacylglycerol. Fifth, CDP-diacylglycerol--glycerol-3-phosphate 3-phosphatidyltransferase synthesizes phosphatidylglycerophosphate (PGP). Sixth, phosphatidylglycerophosphatase and protein-tyrosine phosphatase dephosphorylates PGP to form phosphatidylglycerol (PG). Last, cardiolipin synthase catalyzes the synthesis of cardiolipin by transferring a phosphatidyl group from a second CDP-diacylglycerol to PG. It requires a divalent metal cation cofactor.

## References
PMID 16678169, PMID 21173190, PMID 22409430, PMID 18238778, PMID 16460752, PMID 24549054, PMID 7772607, PMID 14702039, PMID 17974005